One subsystem of SRR9220585.asm1 (Gibbons-Lab/2021_microbiome_course_data), a genome-scale metabolic model of an organism or community that the file does not name: 32 reactions and 42 genes.
The model file names no subsystems; reactions are grouped by the subsystem or pathway that their identifiers have in BiGG, VMH, KEGG or MetaCyc, so a group may be only a fragment of its pathway.

1. 4-(2-Aminoethyl)-1,2-benzenediol:oxygen oxidoreductase(deaminating)(flavin-containing), EC 1.4.3.21, 1.4.3.4, 1.4.9.2, 1.4.99.4
   Dopamine + H2O + O2 => 3,4-Dihydroxyphenylacetaldehyde + Hydrogen peroxide + Ammonium  (periplasm)

2. Agmatine deaminase, EC 3.5.3.12
   Agmatine + H2O => N-Carbamoylputrescine + Ammonium  (cytosol)
   Genes: k141_441_141

3. N-carbamoylputrescine amidohydrolase
   N-Carbamoylputrescine + 2 H2O + H+ => Bicarbonate + Ammonium + Putrescine  (cytosol)
   Genes: k141_1510_4

4. Cyanate aminohydrolase, EC 4.2.1.104
   Cyanate + 3 H+ + Bicarbonate => 2 CO2 + Ammonium  (cytosol)
   Genes: k141_1990_170

5. Urea carboxylase, EC 6.3.4.6
   ATP + Bicarbonate + Urea <=> ADP + Allophanate + H+ + Phosphate  (cytosol)
   Genes: k141_1163_2 or k141_981_46

6. Allophanate hydrolase, EC 3.5.1.54
   Allophanate + H2O + 3 H+ => 2 CO2 + 2 Ammonium  (cytosol)
   Genes: k141_1163_2 or k141_981_45 or k141_981_46 or (k141_981_45 and k141_981_46)

7. Allantoinase, EC 3.5.2.5
   Allantoin + H2O => Allantoate + H+  (cytosol)
   Genes: k141_1726_114 or k141_229_1

8. Allantoate amidinohydrolase
   Allantoate + H2O + 2 H+ => CO2 + Ammonium + S-ureidoglycine  (cytosol)
   Genes: k141_229_5

9. Ureidoglycine aminohydrolase
   H2O + S-ureidoglycine => Ammonium + (-)-Ureidoglycolate  (cytosol)
   Genes: k141_229_4

10. Ureidoglycolate hydrolase, EC 3.5.1.116, 3.5.3.19
   H2O + 2 H+ + (-)-Ureidoglycolate => CO2 + Glyoxylate + 2 Ammonium  (cytosol)
   Genes: k141_1990_7

11. ANDO1
   Anthranilate + NADH + O2 + 2 H+ => Catechol + CO2 + NAD+ + Ammonia  (cytosol)
   Genes: k141_33_90

12. ANDO2
   Anthranilate + NADPH + O2 + 2 H+ => Catechol + CO2 + NADP+ + Ammonia  (cytosol)
   Genes: k141_33_90

13. Carbamate kinase, EC 2.7.2.2
   ATP + CO2 + Ammonium <=> ADP + Carbamoyl phosphate + 2 H+  (cytosol)
   Genes: k141_1726_113 or k141_229_10 or k141_456_41

14. Glycine cleavage system, cytosol, EC 1.4.4.2, 1.8.1.4, 2.1.2.10
   CO2 + 5,10-Methylenetetrahydrofolate + NADH + Ammonium => Glycine + NAD+ + 5,6,7,8-Tetrahydrofolate  (cytosol)
   Genes: k141_785_12

15. Carboxylic acid dissociation
   CO2 + H2O <=> Carbonic acid  (cytosol)
   Genes: k141_1990_171 or k141_868_24

16. NADH:flavorubredoxin oxidoreductase, EC 1.7.1.14
   H+ + NADH + 2 Nitric oxide => H2O + Nitrous oxide + NAD+  (cytosol)
   Genes: k141_1726_292 and k141_1726_293

17. Nitrous oxide reductase (nadh), EC 1.7.99.6
   H+ + Nitrous oxide + NADH => H2O + Nitrogen + NAD+  (cytosol)
   Genes: k141_1741_80

18. Nitrate reductase (Ubiquinol-8)
   Nitrate [periplasm] + Ubiquinol-8 [cytosol] => H2O [periplasm] + Nitrite [periplasm] + Ubiquinone-8 [cytosol]
   Genes: (k141_1677_44 and k141_1677_47 and k141_1677_48) or (k141_1677_44 and k141_1677_45 and k141_1677_46 and k141_1677_47 and k141_1677_48)

19. Nitrite Reductase (Ubiquinole-8, periplasm)
   2 H+ [periplasm] + Nitrite [periplasm] + 3 Ubiquinol-8 [cytosol] => 2 H2O [periplasm] + Ammonium [periplasm] + 3 Ubiquinone-8 [cytosol]
   Genes: (k141_597_67 and k141_597_69 and k141_597_70) or (k141_597_67 and k141_597_68 and k141_597_69 and k141_597_70)

20. Nitrite Reductase (Menaquinole-8, periplasm)
   2 H+ [periplasm] + 3 Menaquinol 8 [cytosol] + Nitrite [periplasm] => 2 H2O [periplasm] + 3 Menaquinone 8 [cytosol] + Ammonium [periplasm]
   Genes: k141_87_39 or (k141_597_67 and k141_597_69 and k141_597_70) or (k141_597_67 and k141_597_68 and k141_597_69 and k141_597_70)

21. Nitrate reductase (Menaquinol-8) (periplasm), EC 1.7.99.4
   Menaquinol 8 [cytosol] + Nitrate [periplasm] => H2O [periplasm] + Menaquinone 8 [cytosol] + Nitrite [periplasm]
   Genes: (k141_1677_44 and k141_1677_47 and k141_1677_48) or (k141_1677_43 and k141_1677_44 and k141_1677_47 and k141_1677_48)

22. Nitric oxide dioxygenase, EC 1.14.12.17
   NADH + 2 Nitric oxide + 2 O2 => H+ + NAD+ + 2 Nitrate  (cytosol)
   Genes: k141_33_104

23. Ferredoxin-nitrate reductase, EC 1.7.7.2
   2 Reduced ferredoxin + 2 H+ + Nitrate => 2 Oxidized ferredoxin + H2O + Nitrite  (cytosol)
   Genes: k141_580_22

24. Nitrite Reductase (NADPH), EC 1.7.1.4
   5 H+ + 3 NADPH + Nitrite => 2 H2O + 3 NADP+ + Ammonium  (cytosol)
   Genes: k141_637_191

25. Nitrite reductase (NADH)
   4 H+ + 3 NADH + Nitrite => H2O + 3 NAD+ + Ammonium hydroxide  (cytosol)
   Genes: k141_637_191

26. Nitrite reductase (NADPH), EC 1.7.1.4
   4 H+ + 3 NADPH + Nitrite => H2O + 3 NADP+ + Ammonium hydroxide  (cytosol)
   Genes: k141_637_191

27. Nitrate reductase (NADH), EC 1.7.1.1, 1.7.1.2
   H+ + NADH + Nitrate => H2O + NAD+ + Nitrite  (cytosol)
   Genes: k141_1726_236 or k141_493_25

28. Nitrate reductase (Cytochrome c) periplasmic
   2 Ferrocytochrome C [cytosol] + 4 H+ [cytosol] + Nitrate [cytosol] => 2 Ferricytochrome c [cytosol] + H2O [cytosol] + 2 H+ [periplasm] + Nitrite [cytosol]
   Genes: (k141_163_8 and k141_163_9) or (k141_163_6 and k141_163_8 and k141_163_9)

29. Nitric oxide dioxygenase, EC 1.14.12.17
   NADPH + 2 Nitric oxide + 2 O2 => H+ + NADP+ + 2 Nitrate  (cytosol)
   Genes: k141_33_104

30. Tyramine:oxygen oxidoreductase(deaminating)(flavin-containing) (periplasm), EC 1.4.3.21, 1.4.3.22, 1.4.3.4, 1.4.9.2, 1.4.99.4
   H2O + O2 + Tyramine => 4-Hydroxyphenylacetaldehyde + Hydrogen peroxide + Ammonium  (periplasm)

31. Glutamate dehydrogenase (NAD), EC 1.4.1.2, 1.4.1.3, 1.4.1.4
   L-Glutamate + H2O + NAD+ <=> 2-Oxoglutarate + 2 H+ + NADH + Ammonia  (cytosol)
   Genes: k141_10_150

32. L-glutamate ferredoxin oxidoreductase, EC 1.4.7.1
   2-Oxoglutarate + 2 Reduced ferredoxin + L-Glutamine + 2 H+ => 2 Oxidized ferredoxin + 2 L-Glutamate  (cytosol)
   Genes: k141_1792_200

Subsystem: Nitrogen metabolism